Nucleotide metabolism - Bradyrhizobium sp. BWA-3-5
KEGG pathway brab01232
Organism: Bradyrhizobium sp. BWA-3-5 (Prokaryotes > Bacteria > Alphaproteobacteria > Bradyrhizobium)
Genes are placed on KEGG's reference pathway by orthology. The organism may not use every step.
Only part of this genome's gene assignments is listed here.
Class: Pathway map

[Pyrimidine ribonucleotide biosynthesis, UMP => UDP/UTP,CDP/CTP (module M00052, complete in this genome)]
(1) UMP <=> UDP. ATP + UMP <=> ADP + UDP (R00158, EC 2.7.4.22). Catalysed by uridylate kinase: pyrH (RX331_17825).
(2) UDP <=> UTP. ATP + UDP <=> ADP + UTP (R00156, EC 2.7.4.6). Catalysed by nucleoside-diphosphate kinase: ndk (RX331_21420).
(3) UTP => CTP. ATP + UTP + Ammonia <=> ADP + Orthophosphate + CTP (R00571, EC 6.3.4.2). Catalysed by CTP synthase: RX331_18075. Alternatively: ATP + UTP + L-Glutamine + H2O <=> ADP + Orthophosphate + CTP + L-Glutamate (R00573, EC 6.3.4.2). Catalysed by CTP synthase: RX331_18075.
(4) CTP <=> CDP. ATP + CDP <=> ADP + CTP (R00570, EC 2.7.4.6). Catalysed by nucleoside-diphosphate kinase: ndk.

[Adenine ribonucleotide biosynthesis, IMP => ADP,ATP (module M00049, complete in this genome)]
(1) IMP => N6-(1,2-Dicarboxyethyl)-AMP. Reaction R01135.
(2) N6-(1,2-Dicarboxyethyl)-AMP => AMP. N6-(1,2-Dicarboxyethyl)-AMP <=> Fumarate + AMP (R01083, EC 4.3.2.2). Catalysed by adenylosuccinate lyase: purB (RX331_14100).
(3) AMP <=> ADP. Reaction R00127 or R00333.
(4) ADP <=> ATP. ATP + NDP <=> ADP + Nucleoside triphosphate (R00331, EC 2.7.4.6). Catalysed by nucleoside-diphosphate kinase: ndk.

[Deoxyribonucleotide biosynthesis, ADP/GDP/CDP/UDP => dATP/dGTP/dCTP/dUTP (module M00053, partly present)]
(1) ADP => dADP. Reaction R02017.
(2) dADP <=> dATP. ATP + dADP <=> ADP + dATP (R01137, EC 2.7.4.6). Catalysed by nucleoside-diphosphate kinase: ndk.
(3) New starting compound: GDP => dGDP. Reaction R02019.
(4) dGDP <=> dGTP. ATP + dGDP <=> ADP + dGTP (R01857, EC 2.7.4.6). Catalysed by nucleoside-diphosphate kinase: ndk.
(5) New starting compound: CDP => dCDP. Reaction R02024.
(6) dCDP <=> dCTP. ATP + dCDP <=> ADP + dCTP (R02326, EC 2.7.4.6). Catalysed by nucleoside-diphosphate kinase: ndk.
(7) New starting compound: UDP <=> dUDP. Reaction R02018.
(8) dUDP <=> dUTP. ATP + dUDP <=> ADP + dUTP (R02331, EC 2.7.4.6). Catalysed by nucleoside-diphosphate kinase: ndk.

[Pyrimidine deoxyribonucleotide biosynthesis, UDP => dTTP (module M00938, partly present)]
(1) UDP <=> dUDP. Reaction R02018.
(2) dUDP <=> dUTP. Reaction R02331 (ndk), as in step 8 of module M00053.
(3) dUTP => dUMP. dUTP + H2O <=> dUMP + Diphosphate (R02100, EC 3.6.1.23). Catalysed by dUTP diphosphatase: dut (RX331_00375).
(4) dUMP => dTMP. Reaction R02101 or R06613.
(5) dTMP => dTDP. ATP + dTMP <=> ADP + dTDP (R02094, EC 2.7.4.9). Catalysed by dTMP kinase: tmk (RX331_19250).
(6) dTDP <=> dTTP. ATP + dTDP <=> ADP + dTTP (R02093, EC 2.7.4.6). Catalysed by nucleoside-diphosphate kinase: ndk.

[Further reactions]
- IMP => Inosine. IMP + H2O <=> Inosine + Orthophosphate (R01126, EC 3.1.3.5). Catalysed by 5'/3'-nucleotidase: surE (RX331_18335).
- AMP => Adenosine. AMP + H2O <=> Adenosine + Orthophosphate (R00183, EC 3.1.3.5). Catalysed by 5'/3'-nucleotidase: surE.
- Hypoxanthine => Xanthine. Hypoxanthine + NAD+ + H2O <=> Xanthine + NADH + H+ (R01768, EC 1.17.1.4). Catalysed by xanthine dehydrogenase YagS FAD-binding subunit: RX331_07205.
- GDP <=> GTP. ATP + GDP <=> ADP + GTP (R00330, EC 2.7.4.6). Catalysed by nucleoside-diphosphate kinase: ndk.
- GMP => Guanosine. GMP + H2O <=> Guanosine + Orthophosphate (R01227, EC 3.1.3.5). Catalysed by 5'/3'-nucleotidase: surE.
- dGMP => Deoxyguanosine. dGMP + H2O <=> Deoxyguanosine + Orthophosphate (R01968, EC 3.1.3.5). Catalysed by 5'/3'-nucleotidase: surE.
- Guanine => GMP. GMP + Diphosphate <=> Guanine + 5-Phospho-alpha-D-ribose 1-diphosphate (R01229, EC 2.4.2.22). Catalysed by xanthine phosphoribosyltransferase: gpt (RX331_14575).
- Uracil => UMP. UMP + Diphosphate <=> Uracil + 5-Phospho-alpha-D-ribose 1-diphosphate (R00966, EC 2.4.2.9). Catalysed by uracil phosphoribosyltransferase: upp (RX331_13045).
- UMP => Uridine. UMP + H2O <=> Uridine + Orthophosphate (R00963, EC 3.1.3.5). Catalysed by 5'/3'-nucleotidase: surE.
- CMP => Cytidine. CMP + H2O <=> Cytidine + Orthophosphate (R00511, EC 3.1.3.5). Catalysed by 5'/3'-nucleotidase: surE.
- CMP <=> CDP. ATP + CMP <=> ADP + CDP (R00512, EC 2.7.4.25). Catalysed by CMP/dCMP kinase: cmk (RX331_00480).
- dUMP => dUDP. ATP + dUMP <=> ADP + dUDP (R02098, EC 2.7.4.9). Catalysed by dTMP kinase: tmk.
- dUMP => Deoxyuridine. dUMP + H2O <=> Deoxyuridine + Orthophosphate (R02102, EC 3.1.3.5). Catalysed by 5'/3'-nucleotidase: surE.
- dCMP => Deoxycytidine. dCMP + H2O <=> Deoxycytidine + Orthophosphate (R01664, EC 3.1.3.5). Catalysed by 5'/3'-nucleotidase: surE.
- dCMP <=> dCDP. ATP + dCMP <=> ADP + dCDP (R01665, EC 2.7.4.25). Catalysed by CMP/dCMP kinase: cmk.
- dTMP => Thymidine. dTMP + H2O <=> Thymidine + Orthophosphate (R01569, EC 3.1.3.5). Catalysed by 5'/3'-nucleotidase: surE.
- dTTP => dTMP. dTTP + H2O <=> dTMP + Diphosphate (R11323, EC 3.6.1.9). Catalysed by nucleoside triphosphate diphosphatase: mazG (RX331_19335).
- Xanthine => Xanthosine 5'-phosphate. Xanthosine 5'-phosphate + Diphosphate <=> Xanthine + 5-Phospho-alpha-D-ribose 1-diphosphate (R02142, EC 2.4.2.22). Catalysed by xanthine phosphoribosyltransferase: gpt.
- Xanthosine 5'-phosphate => Xanthosine. Xanthosine 5'-phosphate + H2O <=> Xanthosine + Orthophosphate (R02719, EC 3.1.3.5). Catalysed by 5'/3'-nucleotidase: surE.
- ATP => AMP. ATP + H2O <=> AMP + Diphosphate (R00087, EC 3.6.1.9). Catalysed by nucleoside triphosphate diphosphatase: mazG.
- GTP => GMP. GTP + H2O <=> GMP + Diphosphate (R00426, EC 3.6.1.9). Catalysed by nucleoside triphosphate diphosphatase: mazG.
- UTP => UMP. UTP + H2O <=> UMP + Diphosphate (R00662, EC 3.6.1.9). Catalysed by nucleoside triphosphate diphosphatase: mazG.
- CTP => CMP. CTP + H2O <=> CMP + Diphosphate (R00515, EC 3.6.1.9). Catalysed by nucleoside triphosphate diphosphatase: mazG.
- XTP => Xanthosine 5'-phosphate. XTP + H2O <=> Xanthosine 5'-phosphate + Diphosphate (R02720, EC 3.6.1.66). Catalysed by XTP/dITP diphosphohydrolase: rdgB (RX331_00795).
- dIDP <=> dITP. ATP + dIDP <=> ADP + dITP (R03530, EC 2.7.4.6). Catalysed by nucleoside-diphosphate kinase: ndk.
- dITP => 2'-Deoxyinosine 5'-phosphate. dITP + H2O <=> 2'-Deoxyinosine 5'-phosphate + Diphosphate (R03531, EC 3.6.1.66). Catalysed by XTP/dITP diphosphohydrolase: rdgB.
- 2'-Deoxyinosine 5'-phosphate => Deoxyinosine. 2'-Deoxyinosine 5'-phosphate + H2O <=> Deoxyinosine + Orthophosphate (R12958, EC 3.1.3.5). Catalysed by 5'/3'-nucleotidase: surE.
- IDP <=> ITP. ATP + IDP <=> ADP + ITP (R00722, EC 2.7.4.6). Catalysed by nucleoside-diphosphate kinase: ndk.
- dAMP => Deoxyadenosine. dAMP + H2O <=> Deoxyadenosine + Orthophosphate (R02088, EC 3.1.3.5). Catalysed by 5'/3'-nucleotidase: surE.

[Modules complete in this genome]
- Adenine ribonucleotide biosynthesis, IMP => ADP,ATP (M00049)
- Pyrimidine ribonucleotide biosynthesis, UMP => UDP/UTP,CDP/CTP (M00052)
